# Cardiolipin Biosynthesis CL(17:0cycw7/12:0(3-OH)/17:0cycw7/12:0(3-OH)) (SMP0669342)

Organism: Escherichia coli (strain ATCC 8739 / DSM 1576 / Crooks)
Category: Metabolite Pathway / Metabolic
Propagated by homology from SMP0641506

## Summary
Phospholipids are membrane components in E. coli. The major phospholipids of E. coli are phosphatidylethanolamine, phosphatidylglycerol, and cardiolipin. All phospholipids contain sn-glycerol-3-phosphate esterified with fatty acids at the sn-1 and sn-2 positions. The reaction starts from a glycerone phosphate (dihydroxyacetone phosphate) produced in glycolysis. The glycerone phosphate is transformed into an sn-glycerol 3-phosphate (glycerol 3 phosphate) by NADPH-driven glycerol-3-phosphate dehydrogenase. sn-Glycerol 3-phosphate is transformed to a 1-acyl-sn-glycerol 3-phosphate (lysophosphatidic acid). This can be achieved by an sn-glycerol-3-phosphate acyltransferase that interacts either with a long-chain acyl-CoA or with an acyl-[acp]. The 1-acyl-sn-glycerol 3-phosphate is transformed into a 1,2-diacyl-sn-glycerol 3-phosphate (phosphatidic acid) through a 1-acylglycerol-3-phosphate O-acyltransferase. This compound is then converted into a CPD-diacylglycerol through a CTP phosphatidate cytididyltransferase. CPD-diacylglycerol can be transformed either into an L-1-phosphatidylserine or an L-1-phosphatidylglycerol-phosphate through a phosphatidylserine synthase or a phosphatidylglycerophosphate synthase, respectively. The L-1-phosphatidylserine transforms into L-1-phosphatidylethanolamine through a phosphatidylserine decarboxylase. On the other hand, L-1-phosphatidylglycerol-phosphate gets transformed into an L-1-phosphatidyl-glycerol through a phosphatidylglycerophosphatase. These 2 products combine to produce a cardiolipin and an ethanolamine. The L-1 phosphatidyl-glycerol can also interact with cardiolipin synthase resulting in a glycerol and a cardiolipin.

## References
PMID 8041620, PMID 9278503, PMID 16738553, PMID 10074094, PMID 6251087, PMID 6997313, PMID 1557036, PMID 2995358, PMID 2002065, PMID 9205837, PMID 3042771, PMID 7610040, PMID 2846511, PMID 8940025, PMID 9097039, PMID 2846510, PMID 8905232